Ascorbate and aldarate metabolism in Enterococcus faecium NRRL B-2354
Subsystem of Path2Models BMID000000142790, a genome-scale metabolic model of Enterococcus faecium NRRL B-2354. It holds 5 reactions and 15 genes.
The model assigns no subsystems; reactions are grouped by the KEGG pathway of their KEGG reaction, so a group may be only a fragment of its pathway. Arrows are two-way because the pipeline did not curate directions.

- D-xylulose 5-phosphate(2-) ⇌ L-ribulose 5-phosphate(2-) in the intracellular. L-ribulose-5-phosphate 4-epimerase (EC 5.1.3.4), encoded by M7W_1501. KEGG R05850.
- L-xylulose 5-phosphate(2-) ⇌ L-ribulose 5-phosphate(2-) in the intracellular. L-ribulose-5-phosphate 3-epimerase (EC 5.-.-.-, 5.1.3.1, 5.1.3.22), encoded by M7W_1500. KEGG R03244.
- ascorbate + Protein N(pi)-phospho-L-histidine ⇌ Protein histidine + L-ascorbate-6-phosphate in the intracellular. R07671 (EC 2.7.1.69), encoded by M7W_1496 or M7W_1497 or M7W_1498 or M7W_1887 or M7W_1888 or M7W_199 or M7W_200 or M7W_209 or M7W_210 or M7W_533 or M7W_534. KEGG R07671.
- H2O + L-ascorbate-6-phosphate ⇌ H(+) + 3-dehydro-L-gulonate 6-phosphate in the intracellular. R07677 (EC 3.1.1.-), encoded by M7W_1495. KEGG R07677.
- H(+) + 3-dehydro-L-gulonate 6-phosphate ⇌ L-xylulose 5-phosphate(2-) + CO(2) in the intracellular. 3-dehydro-L-gulonate-6-phosphate carboxy-lyase (EC 4.1.1.85), encoded by M7W_1499. KEGG R07125.